Fatty Acid Degradation in Geobacillus thermoleovorans
Subsystem of KBase model GCF_001610955.1, a genome-scale metabolic model of Geobacillus thermoleovorans. It holds 5 reactions and 17 genes.
The model file names no subsystems; reactions are grouped by the subsystem or pathway that their identifiers have in BiGG, VMH, KEGG or MetaCyc, so a group may be only a fragment of its pathway.

1. (S)-3-Hydroxybutanoyl-CoA:NAD+ oxidoreductase, EC 1.1.1.211, 1.1.1.35
   NAD + (S)-3-Hydroxybutyryl-CoA ⇌ NADH + H+ + Acetoacetyl-CoA  (cytosol)
   Genes: GT3570_RS14685 and GT3570_RS09500 and GT3570_RS06250

2. Acetyl-CoA:acetyl-CoA C-acetyltransferase, EC 2.3.1.9
   2 Acetyl-CoA ⇌ CoA + Acetoacetyl-CoA  (cytosol)
   Genes: GT3570_RS16680 or (GT3570_RS13585 and GT3570_RS14680 and GT3570_RS06255 and GT3570_RS07990 and GT3570_RS09495) or (GT3570_RS14680 and GT3570_RS13585 and GT3570_RS06255 and GT3570_RS07990 and GT3570_RS09495)

3. (S)-3-Hydroxybutanoyl-CoA hydro-lyase, EC 4.2.1.-, 4.2.1.17, 4.2.1.55
   (S)-3-Hydroxybutyryl-CoA ⇌ H2O + Crotonyl-CoA  (cytosol)
   Genes: GT3570_RS09510 and GT3570_RS13170 and GT3570_RS09515 and GT3570_RS13595 and GT3570_RS09080 and GT3570_RS05225 and GT3570_RS08095

4. Butanoyl-CoA:oxygen 2-oxidoreductase, EC 1.3.3.6, 1.3.8.1, 1.3.99.-
   Crotonyl-CoA + FADH2 → FAD + H+ + Butyryl-CoA  (cytosol)
   Genes: GT3570_RS07695

5. Fatty acid oxidation (double bond on odd num. carbon), peroxisomal
   8 NADH + 9 Acetyl-CoA + 7 H2O2 + 9 H+ → 8 H2O + 8 NAD + 7 O2 + 8 CoA + Octadecenoyl-CoA  (cytosol)

Genes: GT3570_RS14685, GT3570_RS09500, GT3570_RS06250, GT3570_RS16680, GT3570_RS13585, GT3570_RS14680, GT3570_RS06255, GT3570_RS07990, GT3570_RS09495, GT3570_RS07695, GT3570_RS09510, GT3570_RS13170, GT3570_RS09515, GT3570_RS13595, GT3570_RS09080, GT3570_RS05225, GT3570_RS08095